Cofactor and Prosthetic Group Biosynthesis in an organism or community that the file does not name
Subsystem of NP_bin_6_pep (JianfengLiu1/Biohydrogen_GEMs_iMeta), a genome-scale metabolic model of an organism or community that the file does not name. It holds 50 reactions and 32 genes.
The model file names no subsystems; reactions are grouped by the subsystem or pathway that their identifiers have in BiGG, VMH, KEGG or MetaCyc, so a group may be only a fragment of its pathway.

reaction | equation | compartment | EC | gene rule | PMID
D-alanine transaminase | D-Alanine + Pyridoxal 5'-phosphate → Pyridoxamine 5'-phosphate + Pyruvate | cytosol | - | NP_bin_6_GM001413 | -
1-deoxy-D-xylulose 5-phosphate synthase | Glyceraldehyde 3-phosphate + H+ + Pyruvate → CO2 + 1-deoxy-D-xylulose 5-phosphate | cytosol | 2.2.1.7 | NP_bin_6_GM001448 | -
1-deoxy-D-xylulose reductoisomerase | 1-deoxy-D-xylulose 5-phosphate + H+ + NADPH → 2-C-methyl-D-erythritol 4-phosphate + NADP+ | cytosol | 1.1.1.267 | NP_bin_6_GM000586 | -
2-C-methyl-D-erythritol 4-phosphate cytidylyltransferase | 2-C-methyl-D-erythritol 4-phosphate + CTP + H+ → 4-(cytidine 5'-diphospho)-2-C-methyl-D-erythritol + Diphosphate | cytosol | 2.7.7.60 | NP_bin_6_GM001204 | -
4-(cytidine 5'-diphospho)-2-C-methyl-D-erythritol kinase | 4-(cytidine 5'-diphospho)-2-C-methyl-D-erythritol + ATP → 2-phospho-4-(cytidine 5'-diphospho)-2-C-methyl-D-erythritol + ADP + H+ | cytosol | 2.7.1.148 | NP_bin_6_GM000689 | -
2-C-methyl-D-erythritol 2,4-cyclodiphosphate synthase | 2-phospho-4-(cytidine 5'-diphospho)-2-C-methyl-D-erythritol → 2-C-methyl-D-erythritol 2,4-cyclodiphosphate + CMP | cytosol | 4.6.1.12 | NP_bin_6_GM001203 | -
2C-methyl-D-erythritol 2,4 cyclodiphosphate dehydratase | 2-C-methyl-D-erythritol 2,4-cyclodiphosphate + NADH → 1-hydroxy-2-methyl-2-(E)-butenyl 4-diphosphate + H2O + NAD+ | cytosol | - | NP_bin_6_GM000588 | -
1-hydroxy-2-methyl-2-(E)-butenyl 4-diphosphate reductase (dmpp) | 1-hydroxy-2-methyl-2-(E)-butenyl 4-diphosphate + H+ + NADH → Dimethylallyl diphosphate + H2O + NAD+ | cytosol | 1.17.1.2 | NP_bin_6_GM001381 | -
Dimethylallyltranstransferase | Dimethylallyl diphosphate + Isopentenyl diphosphate → Geranyl diphosphate + Diphosphate | cytosol | 2.5.1.1 | NP_bin_6_GM001450 | -
Geranyltranstransferase | Geranyl diphosphate + Isopentenyl diphosphate → Farnesyl diphosphate + Diphosphate | cytosol | 2.5.1.10 | NP_bin_6_GM001450 | -
Undecaprenyl diphosphate synthase | Farnesyl diphosphate + 8 Isopentenyl diphosphate + H+ → 8 Diphosphate + Undecaprenyl diphosphate | cytosol | 2.5.1.31 | NP_bin_6_GM000584 | -
1-hydroxy-2-methyl-2-(E)-butenyl 4-diphosphate reductase (ipdp) | 1-hydroxy-2-methyl-2-(E)-butenyl 4-diphosphate + H+ + NADH → H2O + Isopentenyl diphosphate + NAD+ | cytosol | 1.17.1.2 | NP_bin_6_GM001381 | -
Alanine transaminase | L-Alanine + Pyridoxal 5'-phosphate → Pyridoxamine 5'-phosphate + Pyruvate | cytosol | - | NP_bin_6_GM001413 | -
S-adenosylmethione:2-demethylmenaquinone methyltransferase | 2-Demethylmenaquinone 8 + S-Adenosyl-L-methionine → S-Adenosyl-L-homocysteine + H+ + Menaquinone 8 | cytosol | - | - | -
L-aspartate oxidase | L-Aspartate + Menaquinone 8 → H+ + Iminoaspartate + Menaquinol 8 | cytosol | - | NP_bin_6_GM000935 | -
Quinolinate synthase | Dihydroxyacetone phosphate + Iminoaspartate → 2 H2O + Phosphate + Quinolinate | cytosol | 2.5.1.72 | NP_bin_6_GM001153 | -
Nicotinate-nucleotide diphosphorylase (carboxylating) | 2 H+ + 5-Phospho-alpha-D-ribose 1-diphosphate + Quinolinate → CO2 + Nicotinate D-ribonucleotide + Diphosphate | cytosol | 2.4.2.19 | NP_bin_6_GM000934 | -
L-aspartate oxidase | L-Aspartate + Ubiquinone-8 → H+ + Iminoaspartate + Ubiquinol-8 | cytosol | - | NP_bin_6_GM000935 | -
L-aspartate oxidase | L-Aspartate + Fumarate → H+ + Iminoaspartate + Succinate | cytosol | 1.5.99 | NP_bin_6_GM000935 | -
L-aspartate oxidase | L-Aspartate + O2 → Hydrogen peroxide + H+ + Iminoaspartate | cytosol | 1.4.3.16 | NP_bin_6_GM000935 | -
Dihydroneopterin aldolase reversible | Dihydroneopterin ⇌ 6-hydroxymethyl dihydropterin + Glycolaldehyde | cytosol | 4.1.2.25 | - | -
6-hydroxymethyl-dihydropterin pyrophosphokinase | 6-hydroxymethyl dihydropterin + ATP → 6-hydroxymethyl-dihydropterin pyrophosphate + AMP + H+ | cytosol | 2.7.6.3 | NP_bin_6_GM000104 | -
Dihydropteroate synthase | 4-Aminobenzoate + 6-hydroxymethyl-dihydropterin pyrophosphate → Dihydropteroate + Diphosphate | cytosol | 2.5.1.15 | NP_bin_6_GM000106 | -
Dihydrofolate synthase | ATP + Dihydropteroate + L-Glutamate → ADP + 7,8-Dihydrofolate + H+ + Phosphate | cytosol | 6.3.2.12, 6.3.2.17 | NP_bin_6_GM000320 | -
Dihydrofolate reductase | 7,8-Dihydrofolate + H+ + NADPH ⇌ NADP+ + 5,6,7,8-Tetrahydrofolate | cytosol | 1.5.1.3 | NP_bin_6_GM000106 or NP_bin_6_GM000186 | -
Erythrose 4-phosphate dehydrogenase | D-Erythrose 4-phosphate + H2O + NAD+ ⇌ 4-Phospho-D-erythronate + 2 H+ + NADH | cytosol | 1.2.1.72 | NP_bin_6_GM001368 | -
Erythronate 4-phosphate (4per) dehydrogenase | 4-Phospho-D-erythronate + NAD+ ⇌ H+ + NADH + 2-Oxo-3-hydroxy-4-phosphobutanoate | cytosol | 1.1.1.290 | - | -
O-Phospho-4-hydroxy-L-threonine:2-oxoglutarate aminotransferase | L-Glutamate + 2-Oxo-3-hydroxy-4-phosphobutanoate ⇌ 2-Oxoglutarate + O-Phospho-4-hydroxy-L-threonine | cytosol | 2.6.1.52 | NP_bin_6_GM000844 | -
4-Hydroxy-L-threonine synthase | H2O + O-Phospho-4-hydroxy-L-threonine → 4-Hydroxy-L-threonine + Phosphate | cytosol | 4.2.3.1 | NP_bin_6_GM001431 | -
GDP diphosphokinase | ATP + GDP → AMP + H+ + Guanosine 3',5'-bis(diphosphate) | cytosol | 2.7.6.5 | NP_bin_6_GM000518 | -
Guanosine-3',5'-bis(diphosphate) 3'-diphosphatase | H2O + Guanosine 3',5'-bis(diphosphate) → GDP + Diphosphate | cytosol | 3.1.7.2 | NP_bin_6_GM000518 | -
GTP cyclohydrolase I | GTP + H2O → 2-Amino-4-hydroxy-6-(erythro-1,2,3-trihydroxypropyl)dihydropteridine triphosphate + Formate + H+ | cytosol | 3.5.4.16 | NP_bin_6_GM001104 | -
GTP diphosphokinase | ATP + GTP → AMP + Guanosine 3'-diphosphate 5'-triphosphate + H+ | cytosol | 2.7.6.5 | NP_bin_6_GM000518 | -
Guanosine 3'-diphosphate 5'-triphosphate 3'-diphosphatase | Guanosine 3'-diphosphate 5'-triphosphate + H2O → GTP + Diphosphate | cytosol | 3.1.7.2 | - | -
L threonine kinase | ATP + L-Threonine → ADP + H+ + L-Threonine O-3-phosphate | cytosol | 2.7.1.177 | NP_bin_6_GM001399 | -
NAD diphosphatase | H2O + NAD+ → AMP + 2 H+ + NMN | cytosol | 3.6.1.22, 3.6.1.9 | NP_bin_6_GM001405 | -
Nicotinamide-nucleotide adenylyltransferase | ATP + H+ + NMN → NAD+ + Diphosphate | cytosol | 2.7.7.1, 2.7.7.18 | NP_bin_6_GM001332 | -
NAD kinase | ATP + NAD+ → ADP + H+ + NADP+ | cytosol | 2.7.1.23 | NP_bin_6_GM001446 | -
NAD nucleosidase | H2O + NAD+ → ADPribose + H+ + Nicotinamide | cytosol | 3.2.2.5, 3.2.2.6, 3.5.1.- | - | -
NAD synthase (nh3) | ATP + Deamino-NAD+ + Ammonium → AMP + H+ + NAD+ + Diphosphate | cytosol | 6.3.1.5, 6.3.5.1 | NP_bin_6_GM000846 | -
Naphthoate synthase | O-Succinylbenzoyl-CoA → CoA + 1,4-Dihydroxy-2-naphthoate | cytosol | 4.1.3.36 | - | -
Pantothenate kinase | ATP + (R)-Pantothenate → D-4'-Phosphopantothenate + ADP + H+ | cytosol | 2.7.1.33 | NP_bin_6_GM000046 | -
Phosphopantothenoylcysteine decarboxylase | N-((R)-4-Phosphopantothenoyl)-L-cysteine + H+ → CO2 + Pantetheine 4'-phosphate | cytosol | 4.1.1.36 | - | -
Pantetheine-phosphate adenylyltransferase | ATP + H+ + Pantetheine 4'-phosphate → Dephospho-CoA + Diphosphate | cytosol | 2.7.7.3 | NP_bin_6_GM000226 or NP_bin_6_GM000633 | -
Dephospho-CoA kinase | ATP + Dephospho-CoA → ADP + CoA + H+ | cytosol | 2.7.1.24 | NP_bin_6_GM000226 | -
Riboflavin kinase | ATP + Riboflavin C17H20N4O6 → ADP + FMN C17H19N4O9P + H+ | cytosol | 2.7.1.26 | NP_bin_6_GM000679 | -
FMN adenylyltransferase | ATP + FMN C17H19N4O9P + H+ → FAD + Diphosphate | cytosol | 2.7.7.2 | NP_bin_6_GM000679 | -
FMN reductase | FMN C17H19N4O9P + H+ + NADH → Reduced FMN + NAD+ | cytosol | 1.5.1.-, 1.5.1.36, 1.5.1.39, 1.5.1.41, 1.5.1.42 | - | -
Thiamine kinase | ATP + Thiamin → ADP + H+ + Thiamin monophosphate | cytosol | 2.7.1.89 | NP_bin_6_GM000659 | -
Thiamine-phosphate kinase | ATP + Thiamin monophosphate → ADP + Thiamine diphosphate | cytosol | 2.7.4.16 | - | -